# Microbial metabolism in diverse environments - Algihabitans albus (part 2 of 2)
KEGG pathway aalu01120
Organism: Algihabitans albus (Prokaryotes > Bacteria > Alphaproteobacteria > Algihabitans)
Projected from a reference pathway through KEGG orthologs, so not all of it need apply to this organism.
Only part of this genome's gene assignments is listed here.

## Further reactions
  4-Aminobutanoate <=> Succinate semialdehyde. 4-Aminobutanoate + Pyruvate <=> Succinate semialdehyde + L-Alanine (R10178, EC 2.6.1.96). Catalysed by 4-aminobutyrate---pyruvate transaminase: ABWI00_11550.
  L-Glutamate <=> L-Glutamyl-tRNA(Glu). tRNA(Glu) + L-Glutamate + ATP <=> L-Glutamyl-tRNA(Glu) + Diphosphate + AMP (R05578, EC 6.1.1.17). Catalysed by glutamyl-tRNA synthetase: gltX (ABWI00_06545), gltX (ABWI00_16460).
  L-Glutamyl-tRNA(Glu) <=> (S)-4-Amino-5-oxopentanoate. L-Glutamyl-tRNA(Glu) + NADPH + H+ <=> (S)-4-Amino-5-oxopentanoate + tRNA(Glu) + NADP+ (R04109, EC 1.2.1.70). Catalysed by glutamyl-tRNA reductase: hemA (ABWI00_20205).
  5-Aminolevulinate <=> Porphobilinogen. 2 5-Aminolevulinate <=> Porphobilinogen + 2 H2O (R00036, EC 4.2.1.24). Catalysed by porphobilinogen synthase: hemB (ABWI00_07260).
  Porphobilinogen <=> Hydroxymethylbilane. 4 Porphobilinogen + H2O <=> Hydroxymethylbilane + 4 Ammonia (R00084, EC 2.5.1.61). Catalysed by hydroxymethylbilane synthase: hemC (ABWI00_19015).
  Hydroxymethylbilane <=> Uroporphyrinogen III. Hydroxymethylbilane <=> Uroporphyrinogen III + H2O (R03165, EC 4.2.1.75). Catalysed by uroporphyrinogen-III synthase: ABWI00_19010.
  Uroporphyrinogen III <=> Precorrin 2. 2 S-Adenosyl-L-methionine + Uroporphyrinogen III <=> 2 S-Adenosyl-L-homocysteine + Precorrin 2 (R03194, EC 2.1.1.107). Catalysed by uroporphyrin-III C-methyltransferase: cobA (ABWI00_02885).
  3-Phospho-D-glycerate <=> 3-Phosphonooxypyruvate. 3-Phospho-D-glycerate + NAD+ <=> 3-Phosphonooxypyruvate + NADH + H+ (R01513, EC 1.1.1.95). Catalysed by D-3-phosphoglycerate dehydrogenase / 2-oxoglutarate reductase: ABWI00_10680, ABWI00_10815, serA (ABWI00_11030), ABWI00_20250.
  D-Fructose 6-phosphate <=> D-Fructose 1,6-bisphosphate. Diphosphate + D-Fructose 6-phosphate <=> Orthophosphate + D-Fructose 1,6-bisphosphate (R00764, EC 2.7.1.90). Catalysed by ATP-dependent phosphofructokinase / diphosphate-dependent phosphofructokinase: ABWI00_12400.
  D-Ribose 5-phosphate <=> 5-Phospho-alpha-D-ribose 1-diphosphate. ATP + D-Ribose 5-phosphate <=> AMP + 5-Phospho-alpha-D-ribose 1-diphosphate (R01049, EC 2.7.6.1). Catalysed by ribose-phosphate pyrophosphokinase: ABWI00_05990, ABWI00_20305.
  D-Lysine <=> 6-Amino-2-oxohexanoate. D-Lysine + 2-Oxo acid <=> 6-Amino-2-oxohexanoate + D-Amino acid (R02851, EC 2.6.1.21). Catalysed by D-alanine transaminase: ABWI00_04945.
  L-Serine <=> O-Acetyl-L-serine. L-Serine + Acetyl-CoA <=> O-Acetyl-L-serine + CoA (R00586, EC 2.3.1.30). Catalysed by serine O-acetyltransferase: cysE (ABWI00_17455).
  Hydrogen sulfide + O-Acetyl-L-serine <=> Acetate + L-Cysteine. O-Acetyl-L-serine + Hydrogen sulfide <=> L-Cysteine + Acetate (R00897, EC 2.5.1.47). Catalysed by cysteine synthase: ABWI00_06415, cysK (ABWI00_17205).
  L-Serine <=> 5,10-Methylenetetrahydromethanopterin. L-Serine + 5,6,7,8-Tetrahydromethanopterin <=> 5,10-Methylenetetrahydromethanopterin + Glycine + H2O (R09099, EC 2.1.2.1). Catalysed by glycine hydroxymethyltransferase: glyA.
  2-Phospho-D-glycerate <=> 3-Phospho-D-glycerate (R01518, EC 5.4.2.11). Catalysed by 2,3-bisphosphoglycerate-dependent phosphoglycerate mutase: gpmA (ABWI00_13650).
  alpha-D-Glucose 6-phosphate <=> beta-D-Fructose 6-phosphate (R02740, EC 5.3.1.9). Catalysed by glucose-6-phosphate isomerase: ABWI00_18140.
  Homogentisate <=> 4-Maleylacetoacetate. Homogentisate + Oxygen <=> 4-Maleylacetoacetate (R02519, EC 1.13.11.5). Catalysed by homogentisate 1,2-dioxygenase: ABWI00_08525.
  4-Maleylacetoacetate <=> 4-Fumarylacetoacetate (R03181, EC 5.2.1.2). Catalysed by maleylacetoacetate isomerase: maiA (ABWI00_08550), maiA (ABWI00_14145).
  2,5-Dihydroxybenzoate <=> Maleylpyruvate. 2,5-Dihydroxybenzoate + Oxygen <=> Maleylpyruvate (R02656, EC 1.13.11.4). Catalysed by gentisate 1,2-dioxygenase: gtdA (ABWI00_14155).
  3-Fumarylpyruvate <=> Fumarate + Pyruvate. 3-Fumarylpyruvate + H2O <=> Fumarate + Pyruvate (R01085, EC 3.7.1.20). Catalysed by fumarylpyruvate hydrolase: ABWI00_07325, ABWI00_14150.
  4-Hydroxybenzoate <=> Phenol. 4-Hydroxybenzoate <=> Phenol + CO2 (R01238, EC 4.1.1.61). Catalysed by flavin prenyltransferase: ABWI00_12390.
  3,4-Dihydroxybenzoate <=> 3-Carboxy-cis,cis-muconate. 3,4-Dihydroxybenzoate + Oxygen <=> 3-Carboxy-cis,cis-muconate (R01631, EC 1.13.11.3). Catalysed by protocatechuate 3,4-dioxygenase, alpha subunit: pcaG (ABWI00_09050); protocatechuate 3,4-dioxygenase, beta subunit: pcaH (ABWI00_09055).
  Formate <=> CO2. Formate + NAD+ <=> H+ + CO2 + NADH (R00519, EC 1.17.1.9). Catalysed by formate dehydrogenase major subunit: ABWI00_01100, fdhF (ABWI00_01150); formate dehydrogenase iron-sulfur subunit: fdh3B (ABWI00_01105); formate dehydrogenase beta subunit: ABWI00_01155.
  4-Hydroxybenzoate <=> 3,4-Dihydroxybenzoate. 4-Hydroxybenzoate + Oxygen + NADPH + H+ <=> 3,4-Dihydroxybenzoate + NADP+ + H2O (R01298, EC 1.14.13.2). Catalysed by p-hydroxybenzoate 3-monooxygenase: pobA (ABWI00_09090).
  4-Hydroxybenzoate <=> 4-Hydroxybenzoyl-CoA. ATP + 4-Hydroxybenzoate + CoA <=> AMP + Diphosphate + 4-Hydroxybenzoyl-CoA (R01300, EC 6.2.1.27). Catalysed by 4-hydroxybenzoate-CoA ligase: ABWI00_00625.
  Benzoyl-CoA <=> 2,3-Epoxy-2,3-dihydrobenzoyl-CoA. Benzoyl-CoA + NADPH + H+ + Oxygen <=> 2,3-Epoxy-2,3-dihydrobenzoyl-CoA + NADP+ + H2O (R09555, EC 1.14.13.208). Catalysed by benzoyl-CoA 2,3-epoxidase subunit A: boxA (ABWI00_00655); benzoyl-CoA 2,3-epoxidase subunit B: boxB (ABWI00_00650).
  4-Hydroxybenzoate <=> 4-Hydroxybenzoyl-CoA. 4-Hydroxybenzoyl-CoA + H2O <=> 4-Hydroxybenzoate + CoA (R01301, EC 3.1.2.23). Catalysed by 4-hydroxybenzoyl-CoA thioesterase: ABWI00_09510.
  Benzoate <=> Benzoyl-CoA. ATP + Benzoate + CoA <=> AMP + Diphosphate + Benzoyl-CoA (R01422, EC 6.2.1.25). Catalysed by 4-hydroxybenzoate-CoA ligase: ABWI00_00625.
  6-Hydroxynicotinate <=> 6-Oxo-1,4,5,6-tetrahydronicotinate. 6-Hydroxynicotinate + Reduced ferredoxin <=> 6-Oxo-1,4,5,6-tetrahydronicotinate + Oxidized ferredoxin (R03164, EC 1.3.7.1). Catalysed by 6-hydroxynicotinate reductase: ABWI00_01455.
  S-(Hydroxymethyl)glutathione <=> S-Formylglutathione. S-(Hydroxymethyl)glutathione + NAD+ <=> S-Formylglutathione + NADH + H+ (R06983, EC 1.1.1.284). Catalysed by S-(hydroxymethyl)glutathione dehydrogenase / alcohol dehydrogenase: ABWI00_08885.
  S-Formylglutathione <=> Formate. S-Formylglutathione + H2O <=> Formate + Glutathione (R00527, EC 3.1.2.12). Catalysed by S-formylglutathione hydrolase: fghA (ABWI00_08880).
  Methylamine <=> N-Methyl-L-glutamate. Methylamine + L-Glutamate <=> Ammonia + N-Methyl-L-glutamate (R01586, EC 2.1.1.21). Catalysed by methylamine---glutamate N-methyltransferase subunit A: ABWI00_21110; methylamine---glutamate N-methyltransferase subunit B: ABWI00_21105; methylamine---glutamate N-methyltransferase subunit C: ABWI00_21100.
  N-Methyl-L-glutamate <=> Formaldehyde. N-Methyl-L-glutamate + Acceptor + H2O <=> L-Glutamate + Formaldehyde + Reduced acceptor (R00609, EC 1.5.99.5). Catalysed by methylglutamate dehydrogenase subunit A: ABWI00_00150; methylglutamate dehydrogenase subunit B: ABWI00_00155; methylglutamate dehydrogenase subunit C: ABWI00_00160; methylglutamate dehydrogenase subunit D: ABWI00_00165.
  Coenzyme F420 <=> Reduced coenzyme F420. Coenzyme F420 + Hydrogen <=> Reduced coenzyme F420 (R03025, EC 1.12.98.1). Catalysed by coenzyme F420 hydrogenase subunit beta: ABWI00_00090, ABWI00_20815.
  L-Aspartate 4-semialdehyde <=> (2S,4S)-4-Hydroxy-2,3,4,5-tetrahydrodipicolinate. L-Aspartate 4-semialdehyde + Pyruvate <=> (2S,4S)-4-Hydroxy-2,3,4,5-tetrahydrodipicolinate + H2O (R10147, EC 4.3.3.7). Catalysed by 4-hydroxy-tetrahydrodipicolinate synthase: dapA (ABWI00_09305), dapA (ABWI00_09950).
  5-Hydroxyectoine <=> (2S,3S)-2-Acetamido-3-hydroxy-4-aminobutyrate. 5-Hydroxyectoine + H2O <=> (2S,3S)-2-Acetamido-3-hydroxy-4-aminobutyrate (R13638, EC 3.5.4.44). Catalysed by ectoine hydrolase: doeA.
  3-Hydroxypimeloyl-CoA <=> 3-Oxopimeloyl-CoA. 3-Hydroxypimeloyl-CoA + NAD+ <=> 3-Oxopimeloyl-CoA + NADH + H+ (R05305, EC 1.1.1.35). Catalysed by 3-hydroxyacyl-CoA dehydrogenase: ABWI00_12930.
  Xanthine <=> Urate. Xanthine + NAD+ + H2O <=> Urate + NADH + H+ (R02103, EC 1.17.1.4). Catalysed by xanthine dehydrogenase YagR molybdenum-binding subunit: ABWI00_05675; xanthine dehydrogenase YagS FAD-binding subunit: ABWI00_05680; xanthine dehydrogenase YagT iron-sulfur-binding subunit: ABWI00_05685.
  Ammonia <=> L-Glutamine. ATP + L-Glutamate + Ammonia <=> ADP + Orthophosphate + L-Glutamine (R00253, EC 6.3.1.2). Catalysed by glutamine synthetase: ABWI00_01385, ABWI00_03565, glnA (ABWI00_06880), ABWI00_07600, ABWI00_10265, glnT (ABWI00_21095).
  Acrylic acid <=> Propenoyl-CoA. Acetyl-CoA + Acrylic acid <=> Acetate + Propenoyl-CoA (R05509, EC 2.8.3.12). Catalysed by glutaconate CoA-transferase, subunit A: ABWI00_10595; glutaconate CoA-transferase, subunit B: ABWI00_10600.
  Acrylic acid <=> Acrylamide. Acrylic acid + Ammonia <=> Acrylamide + H2O (R05551, EC 3.5.1.4). Catalysed by amidase: ABWI00_02425, ABWI00_05810, ABWI00_10715, ABWI00_10750, ABWI00_13170, ABWI00_13835.
  Acrylamide <=> Acrylonitrile. Acrylamide <=> Acrylonitrile + H2O (R05379, EC 4.2.1.84). Catalysed by nitrile hydratase subunit alpha: nthA (ABWI00_10285); nitrile hydratase subunit beta: nthB (ABWI00_10280).
  3'-Phosphoadenylyl sulfate <=> Adenylyl sulfate. 3'-Phosphoadenylyl sulfate + H2O <=> Adenylyl sulfate + Orthophosphate (R00508, EC 3.1.3.7). Catalysed by 3'(2'), 5'-bisphosphate nucleotidase: cysQ (ABWI00_11625).
  O-Succinyl-L-homoserine + Hydrogen sulfide <=> L-Homocysteine + Succinate (R01288, EC 2.5.1.48). Catalysed by cystathionine gamma-synthase: ABWI00_08390.
  Hydrogen sulfide <=> Polysulfide. n Hydrogen sulfide + n Quinone <=> Polysulfide + n Hydroquinone (R10152, EC 1.8.5.4). Catalysed by sulfide:quinone oxidoreductase: ABWI00_00135, ABWI00_05635.
  Anthranilate <=> Anthraniloyl-CoA. ATP + Anthranilate + CoA <=> AMP + Diphosphate + Anthraniloyl-CoA (R00982, EC 6.2.1.32). Catalysed by 2-aminobenzoate-CoA ligase: ABWI00_09515.
  Anthraniloyl-CoA <=> 2-Amino-5-oxocyclohex-1-enecarbonyl-CoA. Anthraniloyl-CoA + Oxygen + 2 NADH + 2 H+ <=> 2-Amino-5-oxocyclohex-1-enecarbonyl-CoA + H2O + 2 NAD+ (R03998, EC 1.14.13.40). Catalysed by anthraniloyl-CoA monooxygenase: ABWI00_09540.
  Anthraniloyl-CoA <=> 2-Amino-5-oxocyclohex-1-enecarbonyl-CoA. Anthraniloyl-CoA + Oxygen + 2 NADPH + 2 H+ <=> 2-Amino-5-oxocyclohex-1-enecarbonyl-CoA + H2O + 2 NADP+ (R03999, EC 1.14.13.40). Catalysed by anthraniloyl-CoA monooxygenase: ABWI00_09540.
  Thiosulfate <=> Sulfite. Thiosulfate + Cyanide ion <=> Sulfite + Thiocyanate (R01931, EC 2.8.1.1). Catalysed by thiosulfate/3-mercaptopyruvate sulfurtransferase: sseA (ABWI00_06425), ABWI00_21445.
  Parapyruvate <=> Pyruvate. Parapyruvate <=> 2 Pyruvate (R00008, EC 4.1.3.17). Catalysed by 4-hydroxy-4-methyl-2-oxoglutarate aldolase: ABWI00_04440.
  Carbamoyl phosphate <=> Ammonia + CO2. ATP + Ammonia + HCO3- <=> ADP + Carbamoyl phosphate + H2O (R00150, EC 2.7.2.2). Catalysed by carbamate kinase: arcC (ABWI00_13865).
  D-Glucose 1-phosphate <=> UDP-glucose. UTP + D-Glucose 1-phosphate <=> Diphosphate + UDP-glucose (R00289, EC 2.7.7.9). Catalysed by UTP--glucose-1-phosphate uridylyltransferase: galU (ABWI00_01265).
  UDP-glucose <=> UDP-glucuronate. UDP-glucose + H2O + 2 NAD+ <=> UDP-glucuronate + 2 NADH + 2 H+ (R00286, EC 1.1.1.22). Catalysed by UDPglucose 6-dehydrogenase: ABWI00_01260, ABWI00_20010.
  4-Carboxy-4-hydroxy-2-oxoadipate <=> Pyruvate + Oxaloacetate. 4-Carboxy-4-hydroxy-2-oxoadipate <=> Oxaloacetate + Pyruvate (R00350, EC 4.1.3.17). Catalysed by 4-hydroxy-4-methyl-2-oxoglutarate aldolase: ABWI00_04440.
  O-Phospho-L-serine <=> L-Serine. O-Phospho-L-serine + H2O <=> L-Serine + Orthophosphate (R00582, EC 3.1.3.3). Catalysed by phosphoserine phosphatase: serB (ABWI00_13520); phosphoserine phosphatase: ABWI00_17210.
  Ethanol <=> Acetaldehyde. Ethanol + NAD+ <=> Acetaldehyde + NADH + H+ (R00754, EC 1.1.1.1). Catalysed by alcohol dehydrogenase: ABWI00_05530; S-(hydroxymethyl)glutathione dehydrogenase / alcohol dehydrogenase: ABWI00_08885; alcohol dehydrogenase: ABWI00_02970.
  D-Fructose 1-phosphate <=> Glycerone phosphate. D-Fructose 1-phosphate <=> Glycerone phosphate + D-Glyceraldehyde (R02568, EC 4.1.2.13). Catalysed by fructose-bisphosphate aldolase, class I: ABWI00_11215.
  D-Glucose 1-phosphate <=> alpha-D-Glucose. D-Glucose 1-phosphate + H2O <=> alpha-D-Glucose + Orthophosphate (R00947, EC 3.1.3.10). Catalysed by glucose-1-phosphatase: ABWI00_16545.
  D-Glucono-1,5-lactone <=> D-Gluconic acid. D-Glucono-1,5-lactone + H2O <=> D-Gluconic acid (R01519, EC 3.1.1.17). Catalysed by gluconolactonase: ABWI00_07960.
  beta-D-Glucose <=> beta-D-Glucose 6-phosphate. ATP + beta-D-Glucose <=> ADP + beta-D-Glucose 6-phosphate (R01600, EC 2.7.1.2). Catalysed by glucokinase: glk (ABWI00_01370).
  alpha-D-Glucose <=> alpha-D-Glucose 6-phosphate. ATP + alpha-D-Glucose <=> ADP + alpha-D-Glucose 6-phosphate (R01786, EC 2.7.1.2). Catalysed by glucokinase: glk.
  Butanoyl-CoA <=> Crotonoyl-CoA. Butanoyl-CoA + FAD <=> FADH2 + Crotonoyl-CoA (R01175, EC 1.3.8.1). Catalysed by butyryl-CoA dehydrogenase: ABWI00_08460.
  myo-Inositol <=> 2,4,6/3,5-Pentahydroxycyclohexanone. myo-Inositol + NAD+ <=> 2,4,6/3,5-Pentahydroxycyclohexanone + NADH + H+ (R01183, EC 1.1.1.18). Catalysed by myo-inositol 2-dehydrogenase / D-chiro-inositol 1-dehydrogenase: ABWI00_02065.
  Benzoyl phosphate <=> Benzoate. Benzoyl phosphate + H2O <=> Benzoate + Orthophosphate (R01421, EC 3.6.1.7). Catalysed by acylphosphatase: ABWI00_03345.
  Pyridoxamine <=> Pyridoxal. Pyridoxamine + H2O + Oxygen <=> Pyridoxal + Ammonia + Hydrogen peroxide (R01710, EC 1.4.3.5). Catalysed by pyridoxamine 5'-phosphate oxidase: pdxH (ABWI00_11660), ABWI00_21285.
  Pyridoxine <=> Pyridoxal. Pyridoxine + Oxygen <=> Pyridoxal + Hydrogen peroxide (R01711, EC 1.4.3.5). Catalysed by pyridoxamine 5'-phosphate oxidase: pdxH, ABWI00_21285.
  L-Homoserine <=> O-Phospho-L-homoserine. ATP + L-Homoserine <=> ADP + O-Phospho-L-homoserine (R01771, EC 2.7.1.39). Catalysed by homoserine kinase type II: ABWI00_19470.
  O-Phospho-L-homoserine <=> L-Threonine. O-Phospho-L-homoserine + H2O <=> L-Threonine + Orthophosphate (R01466, EC 4.2.3.1). Catalysed by threonine synthase: thrC (ABWI00_14725).
  L-Threonine <=> Glycine. L-Threonine <=> Glycine + Acetaldehyde (R00751, EC 4.1.2.48). Catalysed by threonine aldolase: ABWI00_10990.
  L-Homoserine <=> L-Aspartate 4-semialdehyde. L-Homoserine + NAD+ <=> L-Aspartate 4-semialdehyde + NADH + H+ (R01773, EC 1.1.1.3). Catalysed by homoserine dehydrogenase: ABWI00_04185.
  L-Homoserine <=> L-Aspartate 4-semialdehyde. L-Homoserine + NADP+ <=> L-Aspartate 4-semialdehyde + NADPH + H+ (R01775, EC 1.1.1.3). Catalysed by homoserine dehydrogenase: ABWI00_04185.
  L-Homoserine <=> O-Succinyl-L-homoserine. Succinyl-CoA + L-Homoserine <=> CoA + O-Succinyl-L-homoserine (R01777, EC 2.3.1.46). Catalysed by homoserine O-acetyltransferase/O-succinyltransferase: ABWI00_02435, ABWI00_08410, ABWI00_19210.
  epsilon-Caprolactone <=> 6-Hydroxyhexanoic acid. epsilon-Caprolactone + H2O <=> 6-Hydroxyhexanoic acid (R03751, EC 3.1.1.17). Catalysed by gluconolactonase: ABWI00_07960.
  4-Hydroxyphenylacetate <=> 3,4-Dihydroxyphenylacetate. 4-Hydroxyphenylacetate + Oxygen + NADH + H+ <=> 3,4-Dihydroxyphenylacetate + NAD+ + H2O (R02698, EC 1.14.14.9). Catalysed by 4-hydroxyphenylacetate 3-monooxygenase: ABWI00_10560, ABWI00_21240.
  N-Succinyl-LL-2,6-diaminoheptanedioate <=> LL-2,6-Diaminoheptanedioate. N-Succinyl-LL-2,6-diaminoheptanedioate + H2O <=> Succinate + LL-2,6-Diaminoheptanedioate (R02734, EC 3.5.1.18). Catalysed by succinyl-diaminopimelate desuccinylase: dapE (ABWI00_17370).
  LL-2,6-Diaminoheptanedioate <=> meso-2,6-Diaminoheptanedioate (R02735, EC 5.1.1.7). Catalysed by diaminopimelate epimerase: dapF (ABWI00_15000).
  meso-2,6-Diaminoheptanedioate <=> L-Lysine. meso-2,6-Diaminoheptanedioate <=> L-Lysine + CO2 (R00451, EC 4.1.1.20). Catalysed by diaminopimelate decarboxylase: lysA (ABWI00_15845).
  L-Fuculose 1-phosphate <=> (S)-Lactaldehyde + Glycerone phosphate. L-Fuculose 1-phosphate <=> Glycerone phosphate + (S)-Lactaldehyde (R02262, EC 4.1.2.17). Catalysed by L-fuculose-phosphate aldolase: ABWI00_10870.
  2-Carboxy-2,5-dihydro-5-oxofuran-2-acetate <=> 3-Carboxy-cis,cis-muconate (R03307, EC 5.5.1.2). Catalysed by 3-carboxy-cis,cis-muconate cycloisomerase: pcaB (ABWI00_09045).
  2-Carboxy-2,5-dihydro-5-oxofuran-2-acetate <=> 2-Oxo-2,3-dihydrofuran-5-acetate. 2-Carboxy-2,5-dihydro-5-oxofuran-2-acetate <=> 2-Oxo-2,3-dihydrofuran-5-acetate + CO2 (R03470, EC 4.1.1.44). Catalysed by 4-carboxymuconolactone decarboxylase: ABWI00_05345, pcaC (ABWI00_09060), ABWI00_09320.
  D-Allose 6-phosphate <=> D-Allulose 6-phosphate (R09030, EC 5.3.1.6). Catalysed by ribose 5-phosphate isomerase B: rpiB.
  3-Hydroxy-3-(4-methylpent-3-en-1-yl)glutaryl-CoA <=> 7-Methyl-3-oxo-6-octenoyl-CoA. 3-Hydroxy-3-(4-methylpent-3-en-1-yl)glutaryl-CoA <=> 7-Methyl-3-oxo-6-octenoyl-CoA + Acetate (R08090, EC 4.1.3.4). Catalysed by hydroxymethylglutaryl-CoA lyase: ABWI00_09840.
  (2E)-5-Methylhexa-2,4-dienoyl-CoA <=> 3-Hydroxy-5-methylhex-4-enoyl-CoA. (2E)-5-Methylhexa-2,4-dienoyl-CoA + H2O <=> 3-Hydroxy-5-methylhex-4-enoyl-CoA (R08093, EC 4.2.1.17). Catalysed by enoyl-CoA hydratase: ABWI00_17165.
  (S)-Mandelate <=> (R)-Mandelate (R03791, EC 5.1.2.2). Catalysed by mandelate racemase: ABWI00_18720.
  (S)-4-Hydroxymandelate <=> (R)-4-Hydroxymandelate (R04161, EC 5.1.2.2). Catalysed by mandelate racemase: ABWI00_18720.
  Tetrachlorohydroquinone <=> 2,3,6-Trichlorohydroquinone. Tetrachlorohydroquinone + 2 Glutathione <=> 2,3,6-Trichlorohydroquinone + Glutathione disulfide + Hydrochloric acid (R05402, EC 1.21.4.5). Catalysed by tetrachlorohydroquinone reductive dehalogenase: ABWI00_14570.
  2,3,6-Trichlorohydroquinone <=> 2,6-Dichlorohydroquinone. 2,3,6-Trichlorohydroquinone + 2 Glutathione <=> 2,6-Dichlorohydroquinone + Glutathione disulfide + Hydrochloric acid (R05403, EC 1.21.4.5). Catalysed by tetrachlorohydroquinone reductive dehalogenase: ABWI00_14570.
  O-Phospho-L-serine <=> 3-Phosphonooxypyruvate. O-Phospho-L-serine + 2-Oxoglutarate <=> 3-Phosphonooxypyruvate + L-Glutamate (R04173, EC 2.6.1.52). Catalysed by phosphoserine aminotransferase: ABWI00_11035.
  2,3,4,5-Tetrahydrodipicolinate <=> (2S,4S)-4-Hydroxy-2,3,4,5-tetrahydrodipicolinate. 2,3,4,5-Tetrahydrodipicolinate + NAD+ + H2O <=> (2S,4S)-4-Hydroxy-2,3,4,5-tetrahydrodipicolinate + NADH + H+ (R04198, EC 1.17.1.8). Catalysed by 4-hydroxy-tetrahydrodipicolinate reductase: dapB (ABWI00_16390).
  2,3,4,5-Tetrahydrodipicolinate <=> (2S,4S)-4-Hydroxy-2,3,4,5-tetrahydrodipicolinate. 2,3,4,5-Tetrahydrodipicolinate + NADP+ + H2O <=> (2S,4S)-4-Hydroxy-2,3,4,5-tetrahydrodipicolinate + NADPH + H+ (R04199, EC 1.17.1.8). Catalysed by 4-hydroxy-tetrahydrodipicolinate reductase: dapB.
  3-Chloro-cis,cis-muconate <=> Protoanemonin. 3-Chloro-cis,cis-muconate <=> Protoanemonin + Hydrochloric acid + CO2 (R05390, EC 5.5.1.1). Catalysed by muconate cycloisomerase: ABWI00_10540.
  Protoanemonin <=> cis-Acetylacrylate. Protoanemonin + H2O <=> cis-Acetylacrylate (R05510, EC 3.1.1.45). Catalysed by carboxymethylenebutenolidase: ABWI00_16935.
  2,3,4,5-Tetrahydrodipicolinate <=> N-Succinyl-2-L-amino-6-oxoheptanedioate. Succinyl-CoA + 2,3,4,5-Tetrahydrodipicolinate + H2O <=> CoA + N-Succinyl-2-L-amino-6-oxoheptanedioate (R04365, EC 2.3.1.117). Catalysed by 2,3,4,5-tetrahydropyridine-2,6-dicarboxylate N-succinyltransferase: dapD (ABWI00_17365).
  N-Succinyl-LL-2,6-diaminoheptanedioate <=> N-Succinyl-2-L-amino-6-oxoheptanedioate. N-Succinyl-LL-2,6-diaminoheptanedioate + 2-Oxoglutarate <=> N-Succinyl-2-L-amino-6-oxoheptanedioate + L-Glutamate (R04475, EC 2.6.1.17). Catalysed by acetylornithine/N-succinyldiaminopimelate aminotransferase: ABWI00_13245.
  cis-4-Carboxymethylenebut-2-en-4-olide <=> 2-Maleylacetate. cis-4-Carboxymethylenebut-2-en-4-olide + H2O <=> 2-Maleylacetate (R03893, EC 3.1.1.45). Catalysed by carboxymethylenebutenolidase: ABWI00_16935.
  1,2-Dichloroethane <=> 2-Chloroethanol. 1,2-Dichloroethane + H2O <=> 2-Chloroethanol + Hydrochloric acid (R05284, EC 3.8.1.5). Catalysed by haloalkane dehalogenase: ABWI00_21160.
  Chloroacetaldehyde <=> Chloroacetic acid. Chloroacetaldehyde + NAD+ + H2O <=> Chloroacetic acid + NADH + H+ (R05286, EC 1.2.1.3). Catalysed by aldehyde dehydrogenase (NAD+): ABWI00_07320, ABWI00_14020.
  Chloroacetic acid <=> Glycolate. Chloroacetic acid + H2O <=> Glycolate + Hydrochloric acid (R05287, EC 3.8.1.2, 3.8.1.3). Catalysed by 2-haloacid dehalogenase: ABWI00_09960; haloacetate dehalogenase: ABWI00_06995.
  2-Chloroethanol <=> Chloroacetaldehyde. 2-Chloroethanol + 2 Ferricytochrome cL <=> Chloroacetaldehyde + 2 Ferrocytochrome cL + 2 H+ (R09128, EC 1.1.2.7). Catalysed by methanol dehydrogenase (cytochrome c) subunit 1: ABWI00_00480; methanol dehydrogenase (cytochrome c) subunit 2: ABWI00_00495.
  4-Methylmuconolactone <=> 3-Methyl-cis,cis-hexadienedioate (R05300, EC 5.5.1.1). Catalysed by muconate cycloisomerase: ABWI00_10540.
  trans-1,3-Dichloropropene <=> trans-3-Chloro-2-propene-1-ol. trans-1,3-Dichloropropene + H2O <=> trans-3-Chloro-2-propene-1-ol + Hydrochloric acid (R05367, EC 3.8.1.5). Catalysed by haloalkane dehalogenase: ABWI00_21160.
  trans-3-Chloro-2-propene-1-ol <=> trans-3-Chloroallyl aldehyde. trans-3-Chloro-2-propene-1-ol + NAD+ <=> trans-3-Chloroallyl aldehyde + NADH + H+ (R05233, EC 1.1.1.1). Catalysed by alcohol dehydrogenase: ABWI00_05530; S-(hydroxymethyl)glutathione dehydrogenase / alcohol dehydrogenase: ABWI00_08885; alcohol dehydrogenase: ABWI00_02970.
  trans-3-Chloroallyl aldehyde <=> trans-3-Chloroacrylic acid. trans-3-Chloroallyl aldehyde + H2O <=> trans-3-Chloroacrylic acid + 2 H+ (R05237, EC 1.2.1.3). Catalysed by aldehyde dehydrogenase (NAD+): ABWI00_07320, ABWI00_14020.
  cis-1,3-Dichloropropene <=> cis-3-Chloro-2-propene-1-ol. cis-1,3-Dichloropropene + H2O <=> cis-3-Chloro-2-propene-1-ol + Hydrochloric acid (R05368, EC 3.8.1.5). Catalysed by haloalkane dehalogenase: ABWI00_21160.
  cis-3-Chloro-2-propene-1-ol <=> cis-3-Chloroallyl aldehyde. cis-3-Chloro-2-propene-1-ol + NAD+ <=> cis-3-Chloroallyl aldehyde + NADH + H+ (R05234, EC 1.1.1.1). Catalysed by alcohol dehydrogenase: ABWI00_05530; S-(hydroxymethyl)glutathione dehydrogenase / alcohol dehydrogenase: ABWI00_08885; alcohol dehydrogenase: ABWI00_02970.
  cis-3-Chloroallyl aldehyde <=> cis-3-Chloroacrylic acid. cis-3-Chloroallyl aldehyde + H2O <=> cis-3-Chloroacrylic acid + 2 H+ (R05238, EC 1.2.1.3). Catalysed by aldehyde dehydrogenase (NAD+): ABWI00_07320, ABWI00_14020.
  1,3,4,6-Tetrachloro-1,4-cyclohexadiene <=> 2,4,5-Trichloro-2,5-cyclohexadiene-1-ol. 1,3,4,6-Tetrachloro-1,4-cyclohexadiene + H2O <=> 2,4,5-Trichloro-2,5-cyclohexadiene-1-ol + Hydrochloric acid (R05369, EC 3.8.1.5). Catalysed by haloalkane dehalogenase: ABWI00_21160.
  2,4,5-Trichloro-2,5-cyclohexadiene-1-ol <=> 2,5-Dichloro-2,5-cyclohexadiene-1,4-diol. 2,4,5-Trichloro-2,5-cyclohexadiene-1-ol + H2O <=> 2,5-Dichloro-2,5-cyclohexadiene-1,4-diol + Hydrochloric acid (R05370, EC 3.8.1.5). Catalysed by haloalkane dehalogenase: ABWI00_21160.
  3-(3-Hydroxyphenyl)propanoic acid <=> 3-(2,3-Dihydroxyphenyl)propanoate. 3-(3-Hydroxyphenyl)propanoic acid + Oxygen + NADH + H+ <=> 3-(2,3-Dihydroxyphenyl)propanoate + H2O + NAD+ (R06786, EC 1.14.13.127). Catalysed by 3-(3-hydroxy-phenyl)propionate hydroxylase: ABWI00_08540.
  Phenylpropanoate <=> cis-3-(Carboxy-ethyl)-3,5-cyclo-hexadiene-1,2-diol. Phenylpropanoate + Oxygen + NADH + H+ <=> cis-3-(Carboxy-ethyl)-3,5-cyclo-hexadiene-1,2-diol + NAD+ (R06782, EC 1.14.12.19). Catalysed by 3-phenylpropionate/trans-cinnamate dioxygenase ferredoxin reductase component: ABWI00_02330.
  4-Chlorocatechol <=> 3-Chloro-cis,cis-muconate. 4-Chlorocatechol + Oxygen <=> 3-Chloro-cis,cis-muconate (R04258, EC 1.13.11.1). Catalysed by catechol 1,2-dioxygenase: ABWI00_10545.
  Lactoyl-CoA <=> (S)-Lactate. Lactoyl-CoA + Acetate <=> (S)-Lactate + Acetyl-CoA (R05508, EC 2.8.3.1). Catalysed by propionate CoA-transferase: ABWI00_07810.
  cis-2-Chloro-4-carboxymethylenebut-2-en-1,4-olide <=> 2-Chloromaleylacetate. cis-2-Chloro-4-carboxymethylenebut-2-en-1,4-olide + H2O <=> 2-Chloromaleylacetate (R05511, EC 3.1.1.45). Catalysed by carboxymethylenebutenolidase: ABWI00_16935.
  trans-4-Carboxymethylenebut-2-en-4-olide <=> 2-Maleylacetate. trans-4-Carboxymethylenebut-2-en-4-olide + H2O <=> 2-Maleylacetate (R06838, EC 3.1.1.45). Catalysed by carboxymethylenebutenolidase: ABWI00_16935.
  N-Cyclohexylformamide <=> Cyclohexyl isocyanide. N-Cyclohexylformamide <=> Cyclohexyl isocyanide + H2O (R05771, EC 4.2.1.103). Catalysed by cyclohexyl-isocyanide hydratase: ABWI00_08135.
  2,5-Dichloro-carboxymethylenebut-2-en-4-olide <=> 2,5-Dichloro-4-oxohex-2-enedioate. 2,5-Dichloro-carboxymethylenebut-2-en-4-olide + H2O <=> 2,5-Dichloro-4-oxohex-2-enedioate (R06835, EC 3.1.1.45). Catalysed by carboxymethylenebutenolidase: ABWI00_16935.
  4-Hydroxyphenacyl alcohol <=> 4-Hydroxybenzoate. 4-Hydroxyphenacyl alcohol + Oxygen <=> 4-Hydroxybenzoate + Formate (R01305, EC 1.13.11.41). Catalysed by 2,4'-dihydroxyacetophenone dioxygenase: ABWI00_20225.
  1-Hydroxymethylnaphthalene <=> 1-Naphthaldehyde. 1-Hydroxymethylnaphthalene + NAD+ <=> 1-Naphthaldehyde + NADH + H+ (R06917, EC 1.1.1.1). Catalysed by alcohol dehydrogenase: ABWI00_05530; S-(hydroxymethyl)glutathione dehydrogenase / alcohol dehydrogenase: ABWI00_08885; alcohol dehydrogenase: ABWI00_02970.
  (2-Naphthyl)methanol <=> 2-Naphthaldehyde. (2-Naphthyl)methanol + NAD+ <=> 2-Naphthaldehyde + NADH + H+ (R06927, EC 1.1.1.1). Catalysed by alcohol dehydrogenase: ABWI00_05530; S-(hydroxymethyl)glutathione dehydrogenase / alcohol dehydrogenase: ABWI00_08885; alcohol dehydrogenase: ABWI00_02970.
  Phenylacetonitrile <=> 2-Phenylacetamide. Phenylacetonitrile + H2O <=> 2-Phenylacetamide (R07854, EC 4.2.1.84). Catalysed by nitrile hydratase subunit alpha: nthA; nitrile hydratase subunit beta: nthB.
  2-Phenylacetamide <=> Phenylacetic acid. 2-Phenylacetamide + H2O <=> Phenylacetic acid + Ammonia (R02540, EC 3.5.1.4). Catalysed by amidase: ABWI00_02425, ABWI00_05810, ABWI00_10715, ABWI00_10750, ABWI00_13170, ABWI00_13835.
  beta-1,2,3,4,5,6-Hexachlorocyclohexane <=> beta-2,3,4,5,6-Pentachlorocyclohexanol. beta-1,2,3,4,5,6-Hexachlorocyclohexane + H2O <=> beta-2,3,4,5,6-Pentachlorocyclohexanol + Hydrochloric acid (R07669, EC 3.8.1.5). Catalysed by haloalkane dehalogenase: ABWI00_21160.
  beta-2,3,4,5,6-Pentachlorocyclohexanol <=> beta-2,3,5,6-Tetrachloro-1,4-cyclohexanediol. beta-2,3,4,5,6-Pentachlorocyclohexanol + H2O <=> beta-2,3,5,6-Tetrachloro-1,4-cyclohexanediol + Hydrochloric acid (R07670, EC 3.8.1.5). Catalysed by haloalkane dehalogenase: ABWI00_21160.
  Bromoxynil <=> 3,5-Dibromo-4-hydroxybenzamide. Bromoxynil + H2O <=> 3,5-Dibromo-4-hydroxybenzamide (R07780, EC 4.2.1.84). Catalysed by nitrile hydratase subunit alpha: nthA; nitrile hydratase subunit beta: nthB.
  Benzonitrile <=> Benzamide. Benzonitrile + H2O <=> Benzamide (R05596, EC 4.2.1.84). Catalysed by nitrile hydratase subunit alpha: nthA; nitrile hydratase subunit beta: nthB.
  Benzamide <=> Benzoate. Benzamide + H2O <=> Benzoate + Ammonia (R05590, EC 3.5.1.4). Catalysed by amidase: ABWI00_02425, ABWI00_05810, ABWI00_10715, ABWI00_10750, ABWI00_13170, ABWI00_13835.
  3-Fluorocatechol <=> 2-Fluoro-cis,cis-muconate. 3-Fluorocatechol + Oxygen <=> 2-Fluoro-cis,cis-muconate (R08114, EC 1.13.11.1). Catalysed by catechol 1,2-dioxygenase: ABWI00_10545.
  5-Fluoromuconolactone <=> 2-Maleylacetate. 5-Fluoromuconolactone + H2O <=> 2-Maleylacetate + Hydrofluoric acid (R08120, EC 3.1.1.45). Catalysed by carboxymethylenebutenolidase: ABWI00_16935.
  4-Fluorocatechol <=> 3-Fluoro-cis,cis-muconate. 4-Fluorocatechol + Oxygen <=> 3-Fluoro-cis,cis-muconate (R08115, EC 1.13.11.1). Catalysed by catechol 1,2-dioxygenase: ABWI00_10545.
  3-Fluoro-cis,cis-muconate <=> 4-Fluoromuconolactone (R08116, EC 5.5.1.1). Catalysed by muconate cycloisomerase: ABWI00_10540.
  4-Fluoromuconolactone <=> 2-Maleylacetate. 4-Fluoromuconolactone + H2O <=> 2-Maleylacetate + Hydrofluoric acid (R08121, EC 3.1.1.45). Catalysed by carboxymethylenebutenolidase: ABWI00_16935.
  Ethanol <=> Acetaldehyde. Ethanol + 2 Ferricytochrome cL <=> Acetaldehyde + 2 Ferrocytochrome cL + 2 H+ (R09127, EC 1.1.2.7). Catalysed by methanol dehydrogenase (cytochrome c) subunit 1: ABWI00_00480; methanol dehydrogenase (cytochrome c) subunit 2: ABWI00_00495.
  Tetrachlorocatechol <=> Tetrachloro-cis,cis-muconate. Tetrachlorocatechol + Oxygen <=> Tetrachloro-cis,cis-muconate (R09134, EC 1.13.11.1). Catalysed by catechol 1,2-dioxygenase: ABWI00_10545.
  2,3,5-Trichlorodienelactone <=> 2,3,5-Trichloromaleylacetate. 2,3,5-Trichlorodienelactone + H2O <=> 2,3,5-Trichloromaleylacetate (R09136, EC 3.1.1.45). Catalysed by carboxymethylenebutenolidase: ABWI00_16935.
  3-Chloro-2-methyldienelactone <=> 3-Chloro-2-methylmaleylacetate. 3-Chloro-2-methyldienelactone + H2O <=> 3-Chloro-2-methylmaleylacetate (R09220, EC 3.1.1.45). Catalysed by carboxymethylenebutenolidase: ABWI00_16935.
  2-Chloro-5-methyl-cis-dienelactone <=> 2-Chloro-5-methylmaleylacetate. 2-Chloro-5-methyl-cis-dienelactone + H2O <=> 2-Chloro-5-methylmaleylacetate (R09222, EC 3.1.1.45). Catalysed by carboxymethylenebutenolidase: ABWI00_16935.
  3,4-Didehydroadipyl-CoA semialdehyde <=> 3,4-Didehydroadipyl-CoA. 3,4-Didehydroadipyl-CoA semialdehyde + NADP+ + H2O <=> 3,4-Didehydroadipyl-CoA + NADPH + H+ (R09554, EC 1.2.1.77). Catalysed by 3,4-dehydroadipyl-CoA semialdehyde dehydrogenase: ABWI00_00635.
  D-erythro-3-Hydroxyaspartate <=> Glyoxylate + Glycine. D-erythro-3-Hydroxyaspartate <=> Glycine + Glyoxylate (R09718, EC 4.1.3.41). Catalysed by 3-hydroxy-D-aspartate aldolase: ABWI00_01395.
  1D-chiro-Inositol <=> 1-Keto-D-chiro-inositol. 1D-chiro-Inositol + NAD+ <=> 1-Keto-D-chiro-inositol + NADH + H+ (R09951, EC 1.1.1.369). Catalysed by myo-inositol 2-dehydrogenase / D-chiro-inositol 1-dehydrogenase: ABWI00_02065.
  2-Aminoethylphosphonate <=> Phosphonoacetaldehyde. 2-Aminoethylphosphonate + Oxygen + H2O <=> Phosphonoacetaldehyde + Ammonia + Hydrogen peroxide (R13389, EC 1.5.3.27). Catalysed by 2-(methylaminoethyl)phosphonate oxidase: ABWI00_11310.

## Other genes on the map
  ABWI00_17475: ferredoxin, 2Fe-2S [K04755]
  ABWI00_00515: vWA domain-containing protein [K16257]

## Modules complete in this genome
  Pentose phosphate pathway, non-oxidative phase, fructose-6P => ribose-5P (M00007)
  Sulfur oxidation, SOX system, thiosulfate => sulfate (M00595)
  CAM (Crassulacean acid metabolism), light (M00169)
